A KEGG organism pathway
Organism: Campylobacter jejuni 32488 (Prokaryotes > Bacteria > Campylobacterota > Campylobacter)
The steps and any description are KEGG's general ones. This genome's genes are matched to them by orthology.

[Reactions]
2-Hydroxymuconate <=> gamma-Oxalocrotonate (R03966, EC 5.3.2.6). Catalysed by 4-oxalocrotonate tautomerase: M635_05630.
2-Hydroxy-5-methyl-cis,cis-muconate <=> 2-Oxo-5-methyl-cis-muconate (R05389, EC 5.3.2.6). Catalysed by 4-oxalocrotonate tautomerase: M635_05630.
2-Carboxy-2,5-dihydro-5-oxofuran-2-acetate => 2-Oxo-2,3-dihydrofuran-5-acetate. 2-Carboxy-2,5-dihydro-5-oxofuran-2-acetate <=> 2-Oxo-2,3-dihydrofuran-5-acetate + CO2 (R03470, EC 4.1.1.44). Catalysed by 4-carboxymuconolactone decarboxylase: M635_03450.
Phenol => 4-Hydroxybenzoate. 4-Hydroxybenzoate <=> Phenol + CO2 (R01238, EC 4.1.1.61). Catalysed by flavin prenyltransferase: M635_08145; vanillate/4-hydroxybenzoate decarboxylase subunit D: M635_00905.

This pathway is Degradation of aromatic compounds - Campylobacter jejuni 32488.
KEGG pathway cjz01220
Class: Pathway map
